Glycerophospholipid metabolism in Clostridioides difficile 630
Subsystem of Clostridium difficile 630 (csbl/Jenior_CdifficileGENRE_2021), a genome-scale metabolic model of Clostridioides difficile 630. It holds 8 reactions and 8 genes.
The model file names no subsystems; reactions are grouped by the subsystem or pathway that their identifiers have in BiGG, VMH, KEGG or MetaCyc, so a group may be only a fragment of its pathway.

1. sn-Glycero-3-phosphocholine glycerophosphohydrolase (rxn00758_c), EC 3.1.4.2, 3.1.4.46
   H2O + Glycerophosphocholine → H+ + Glycerol-3-phosphate + Choline  (cytosol)
   Genes: 272563_._8_._peg_._1473 or 272563_._8_._peg_._1743

2. sn-Glycerol-3-phosphate:NADP+ 2-oxidoreductase (rxn00612_c), EC 1.1.1.94
   NADP + Glycerol-3-phosphate ⇌ NADPH + H+ + Glycerone-phosphate  (cytosol)
   Genes: 272563_._8_._peg_._2754 or 272563_._8_._peg_._2754

3. sn-Glycerol-3-phosphate:NAD+ 2-oxidoreductase (rxn00611_c), EC 1.1.1.8, 1.1.1.94
   NAD + Glycerol-3-phosphate ⇌ NADH + H+ + Glycerone-phosphate  (cytosol)
   Genes: 272563_._8_._peg_._2754 or 272563_._8_._peg_._2754

4. Acyl-CoA:glycerone-phosphate O-acyltransferase (rxn05919_c), EC 2.3.1.42
   Glycerone-phosphate + Acyl-CoA ⇌ CoA + Acylglycerone phosphate  (cytosol)
   Genes: 272563_._8_._peg_._1917

5. sn-Glycero-3-phosphoethanolamine glycerophosphohydrolase (rxn01073_c), EC 3.1.4.2, 3.1.4.46
   H2O + Glycerophosphoethanolamine ⇌ H+ + Glycerol-3-phosphate + Aminoethanol  (cytosol)
   Genes: 272563_._8_._peg_._1473 or 272563_._8_._peg_._1743

6. CDPglycerol phosphoglycerohydrolase (rxn00620_c), EC 3.6.1.16
   H2O + CDPglycerol ⇌ CMP + 2 H+ + Glycerol-3-phosphate  (cytosol)

7. ethanolamine ammonia-lyase (acetaldehyde-forming) (rxn00539_c), EC 4.3.1.7
   Aminoethanol → NH3 + Acetaldehyde  (cytosol)
   Genes: 272563_._8_._peg_._2009 or 272563_._8_._peg_._2010 or 272563_._8_._peg_._1401

8. CTP:ethanolamine-phosphate cytidylyltransferase (rxn01479_c), EC 2.7.7.14
   CTP + Phosphoethanolamine ⇌ PPi + CDPethanolamine  (cytosol)
   Genes: 272563_._8_._peg_._2647